One subsystem of Lactobacillus salivarius strain CCuG47826 (Tjmoutinho/Lactobacillus), a genome-scale metabolic model of Ligilactobacillus salivarius: 3 reactions and 4 genes.
The model file names no subsystems; reactions are grouped by the subsystem or pathway that their identifiers have in BiGG, VMH, KEGG or MetaCyc, so a group may be only a fragment of its pathway.

1. Sedoheptulose 1,7-bisphosphate D-glyceraldehyde-3-phosphate-lyase, EC 4.1.2.-, 4.1.2.13
   Sedoheptulose 1,7-bisphosphate <-> Glycerone-phosphate + D-Erythrose4-phosphate  (cytosol)
   Genes: 1624__SBML_DOT<SBML_DOT__peg_._1621

2. D-Fructose 6-phosphate:D-glyceraldehyde-3-phosphate glycolaldehyde transferase, EC 2.2.1.1
   D-fructose-6-phosphate + Glyceraldehyde3-phosphate <-> D-Xylulose5-phosphate + D-Erythrose4-phosphate  (cytosol)
   Genes: 1624__SBML_DOT<SBML_DOT__peg_._1280

3. D-fructose-6-phosphate D-erythrose-4-phosphate-lyase (adding phosphate; acetyl-phosphate-forming), EC 4.1.2.22
   Phosphate + D-fructose-6-phosphate -> H2O + Acetylphosphate + D-Erythrose4-phosphate  (cytosol)
   Genes: 1624__SBML_DOT<SBML_DOT__peg_._1288 or 1624__SBML_DOT<SBML_DOT__peg_._857

Subsystem: Carbon fixation in photosynthetic organisms